Organism: Homo sapiens
Category: Metabolic

## Description
A triglyceride (TG, triacylglycerol, TAG, or triacylglyceride) is an ester derived from glycerol and three fatty acids. Triglycerides are the main constituents of body fat in humans and other animals, as well as vegetable fat. They are also present in the blood to enable the bidirectional transference of adipose fat and blood glucose from the liver, and are a major component of human skin oils. (Wikipedia) De novo biosynthesis of triglycerides is also known as the phosphatidic acid pathway, and it is mainly associated with the liver and adipose tissue. All membrane-localized enzymes are coloured dark green in the image. First, dihydroxyacetone phosphate (or glycerone phosphate) from glycolysis is used by the cytosolic enzyme glycerol-3-phosphate dehydrogenase [NAD(+)] to synthesize sn-glycerol 3-phosphate. Second, the mitochondrial outer membrane enzyme glycerol-3-phosphate acyltransferase esterifies an acyl-group to the sn-1 position of sn-glycerol 3-phosphate to form 1-acyl-sn-glycerol 3-phosphate (lysophosphatidic acid or LPA). The next three steps are localized to the endoplasmic reticulum membrane. The enzyme 1-acyl-sn-glycerol-3-phosphate acyltransferase converts LPA into phosphatidic acid (1,2-diacyl-sn-glycerol 3-phosphate) by esterifying an acyl-group to the sn-2 position of the glycerol backbone. Next, magnesium-dependent phosphatidate phosphatase catalyzes the conversion of phosphatidic acid into diacylglycerol. Last, the enzyme diacylglycerol O-acyltransferase synthesizes triacylglycerol from diacylglycerol and a fatty acyl-CoA.

## Reactions
1. NADH + Dihydroxyacetone phosphate + Hydrogen Ion => NAD + Glycerol 3-phosphate; enzyme: Glycerol-3-phosphate dehydrogenase [NAD(+)], cytoplasmic (GPD1)
2. Oleoyl-CoA + Glycerol 3-phosphate => Coenzyme A + LPA(18:1(9Z)/0:0); enzyme: Glycerol-3-phosphate acyltransferase 1, mitochondrial (GPAM)
3. Linoleoyl-CoA + LPA(18:1(9Z)/0:0) => Coenzyme A + PA(18:1(9Z)/18:2(9Z,12Z)); enzyme: 1-acyl-sn-glycerol-3-phosphate acyltransferase alpha (AGPAT1)
4. Water + PA(18:1(9Z)/18:2(9Z,12Z)) => DG(18:1(9Z)/18:2(9Z,12Z)/0:0) + Phosphate; enzyme: Phosphatidate phosphatase LPIN1 (LPIN1)
5. DG(18:1(9Z)/18:2(9Z,12Z)/0:0) + Docosadienoyl-CoA => Coenzyme A + TG(18:1(9Z)/18:2(9Z,12Z)/22:2(13Z,16Z)); enzyme: Diacylglycerol O-acyltransferase 1 (DGAT1)

## Linked pathways
Glycolysis via Dihydroxyacetone phosphate

## Proteins
Glycerol-3-phosphate acyltransferase 1, mitochondrial (GPAM, Q9HCL2); Glycerol-3-phosphate dehydrogenase [NAD(+)], cytoplasmic (GPD1, P21695); 1-acyl-sn-glycerol-3-phosphate acyltransferase alpha (AGPAT1, Q99943); Diacylglycerol O-acyltransferase 1 (DGAT1, O75907); Phosphatidate phosphatase LPIN1 (LPIN1, Q14693)

## Metabolites
Coenzyme A; DG(18:1(9Z)/18:2(9Z,12Z)/0:0); Dihydroxyacetone phosphate; Docosadienoyl-CoA; Glycerol 3-phosphate; Hydrogen Ion; LPA(18:1(9Z)/0:0); Linoleoyl-CoA; NAD; NADH; Oleoyl-CoA; PA(18:1(9Z)/18:2(9Z,12Z)); Phosphate; TG(18:1(9Z)/18:2(9Z,12Z)/22:2(13Z,16Z)); Water

## References
PMID 18238778, PMID 21873652, PMID 16214399, PMID 8944226, PMID 24549054, PMID 7772607, PMID 14702039, PMID 17974005

Pathway: De Novo Triacylglycerol Biosynthesis TG(18:1(9Z)/18:2(9Z,12Z)/22:2(13Z,16Z)) (SMP0022371, PW023246)